One subsystem of Stanieria-Cyanosphaera (paromita98/RECONSTRUCTION-OF-GENOME-SCALE-METABOLIC-MODEL), a genome-scale metabolic model of Stanieria cyanosphaera: 6 reactions and 1 gene.

1. CTP:choline-phosphate cytidylyltransferase, EC 2.7.7.15
   CTP + Phosphocholine ⇌ PPi + CDPcholine  (cytosol)
   KEGG R01890; MetaNetX MNXR96686

2. CDP-choline:1,2-diacyl-sn-glycerol cholinephosphotransferase, EC 2.7.8.2, 2.7.8.16
   CDPcholine + 1,2-Diacyl-sn-glycerol → H+ + CMP + Lecithin  (cytosol)
   Genes: NC_019748_1_4060665_4059772
   KEGG R01321; MetaNetX MNXR106923

3. CDP-choline:1-alkyl-2-acetylglycerol cholinephosphotransferase, EC 2.7.8.2, 2.7.8.16
   CDPcholine + 1-Alkyl-2-acetyl-sn-glycerol ⇌ H+ + CMP + 2-Acetyl-1-alkyl-sn-glycero-3-phosphocholine  (cytosol)
   Genes: NC_019748_1_4060665_4059772
   KEGG R04321; MetaNetX MNXR108810

4. rxn07266, EC 2.7.8.2, 2.7.8.16
   CDPcholine + 1-Alkyl-2-acylglycerol ⇌ H+ + CMP + 1-Radyl-2-acyl-sn-glycero-3-phosphocholine  (cytosol)
   Genes: NC_019748_1_4060665_4059772
   MetaNetX MNXR95531

5. CTP:choline-phosphate cytidylyltransferase, EC 2.7.7.15
   CTP + 2-Trimethylaminoethylphosphonate ⇌ PPi + CMP-2-trimethylaminoethylphosphonate  (cytosol)
   KEGG R02590; MetaNetX MNXR107600

6. CMP-N-trimethyl-2-aminoethylphosphonate:1,2-diacylglycerol cholinephosphotransferase, EC 2.7.8.2, 2.7.8.16
   CMP-2-trimethylaminoethylphosphonate + 1,2-Diacyl-sn-glycerol ⇌ H+ + CMP + Diacylglyceryl-2-trimethylaminoethylphosphonate  (cytosol)
   Genes: NC_019748_1_4060665_4059772
   KEGG R04922; MetaNetX MNXR109221

Subsystem: choline biosynthesis III